Path2Models BMID000000140512: Ascorbate and aldarate metabolism
Organism: Natrialba magadii (strain ATCC 43099 / DSM 3394 / NCIMB 2190 / MS3)
6 reactions and 9 genes.
The model assigns no subsystems; reactions are grouped by the KEGG pathway of their KEGG reaction, so a group may be only a fragment of its pathway. Arrows are two-way because the pipeline did not curate directions.

- H2O + NADP(+) + 2,5-dioxopentanoate <=> 2 H(+) + 2-oxoglutarate + NADPH in the intracellular. 2,5-dioxopentanoate:NADP+ 5-oxidoreductase (EC 1.2.1.-, 1.2.1.26, 1.2.1.3), encoded by NMAG_RS11175 or NMAG_RS14080 or NMAG_RS18500 or NMAG_RS19510. KEGG R00264.
- H2O + L-ascorbate-6-phosphate <=> H(+) + 3-dehydro-L-gulonate 6-phosphate in the intracellular. R07677 (EC 3.1.1.-), encoded by NMAG_RS17350. KEGG R07677.
- H(+) + ascorbate <=> L-xylo-hex-3-ulono-1,4-lactone in the intracellular. R00647 (EC 1.1.3.8), no gene assigned. KEGG R00647.
- dioxygen + L-gulono-1,4-lactone <=> hydrogen peroxide + L-xylo-hex-3-ulono-1,4-lactone in the intracellular. L-gulono-1,4-lactone:oxygen 2-oxidoreductase (EC 1.1.3.24, 1.1.3.8), encoded by MetaCyc_GJAP_3966_MONOMER. KEGG R03184.
- H2O + UDP-D-glucose(2-) + 2 NAD(+) <=> 3 H(+) + 2 NADH(2-) + UDP-alpha-D-glucuronate(3-) in the intracellular. UDP-glucose:NAD+ 6-oxidoreductase (EC 1.1.1.22), encoded by NMAG_RS04375 or MetaCyc_GJAP_933_MONOMER or MetaCyc_GJAP_3339_MONOMER. KEGG R00286.
- 3 H(+) + NADH(2-) + D-glucarate <=> D-glucurono-6,3-lactone + 2 H2O + NAD(+) in the intracellular. D-Glucuronolactone:NAD+ oxidoreductase (EC 1.2.1.3), encoded by NMAG_RS11175 or NMAG_RS14080 or NMAG_RS18500 or NMAG_RS19510. KEGG R02957.

Genes: NMAG_RS04375, MetaCyc_GJAP_933_MONOMER, MetaCyc_GJAP_3339_MONOMER, NMAG_RS11175, NMAG_RS14080, NMAG_RS18500, NMAG_RS19510, NMAG_RS17350, MetaCyc_GJAP_3966_MONOMER